Path2Models BMID000000141523: Chlorocyclohexane and chlorobenzene degradation
Organism: Arcanobacterium haemolyticum (strain ATCC 9345 / DSM 20595 / NBRC 15585 / NCTC 8452 / 11018)
2 reactions and 3 genes.
The model assigns no subsystems; reactions are grouped by the KEGG pathway of their KEGG reaction, so a group may be only a fragment of its pathway. Arrows are two-way because the pipeline did not curate directions.

- H(+) + NADH(2-) + benzene + dioxygen ⇌ cis-1,2-dihydrobenzene-1,2-diol + NAD(+) in the intracellular. benzene,NADH:oxygene 1,2-oxidoreductase (EC 1.14.12.3), encoded by Arch_0935.
- H(+) + glycolate + Cl(-) ⇌ chloroacetate + H2O in the intracellular. Chloroacetic acid halidohydrolase (EC 3.8.1.10, 3.8.1.2, 3.8.1.3, 3.8.1.9), encoded by MetaCyc_GI54_738_MONOMER or MetaCyc_GI54_1842_MONOMER.